KBase model GCF_000008485.1: Ubiquinone and other terpenoid-quinone biosynthesis
Organism: Legionella pneumophila subsp. pneumophila str. Philadelphia 1
15 reactions and 12 genes.
The model file names no subsystems; reactions are grouped by the subsystem or pathway that their identifiers have in BiGG, VMH, KEGG or MetaCyc, so a group may be only a fragment of its pathway.

1. L-Tyrosine:2-oxoglutarate aminotransferase, EC 2.6.1.1, 2.6.1.5, 2.6.1.57
   2-Oxoglutarate + L-Tyrosine ⇌ L-Glutamate + p-hydroxyphenylpyruvate  (cytosol)
   Genes: lpg0070 or lpg2532 or (lpg1198 and lpg1998)
   KEGG R00734

2. 4-Hydroxyphenylpyruvate:oxygen oxidoreductase (hydroxylating,decarboxylating), EC 1.13.11.27
   O2 + p-hydroxyphenylpyruvate ⇌ CO2 + Homogentisate  (cytosol)
   Genes: lpg2278
   KEGG R02521

3. chorismate pyruvate-lyase (4-hydroxybenzoate-forming), EC 4.1.3.40
   Chorismate → Pyruvate + 4-Hydroxybenzoate  (cytosol)
   Genes: lpg1429
   KEGG R01302

4. solanesyl-diphosphate:4-hydroxybenzoate nonaprenyltransferase, EC 2.5.1.39
   4-Hydroxybenzoate + Solanesyl diphosphate ⇌ PPi + H+ + Nonaprenyl-4-hydroxybenzoate  (cytosol)
   Genes: lpg1430
   KEGG R07273

5. all-trans-octaprenyl-diphosphate:4-hydroxybenzoate 3-octaprenyltransferase, EC 2.5.1.-, 2.5.1.39
   4-Hydroxybenzoate + Farnesylfarnesylgeraniol → PPi + H+ + 3-Octaprenyl-4-hydroxybenzoate  (cytosol)
   Genes: lpg1430
   KEGG R05615

6. 3-octaprenyl-4-hydroxybenzoate carboxy-lyase, EC 4.1.1.-
   H+ + 3-Octaprenyl-4-hydroxybenzoate → CO2 + 2-Octaprenylphenol  (cytosol)
   Genes: lpg2933 or lpg2883
   KEGG R04986

7. rxn03394, EC 1.14.13.-
   NADPH + O2 + H+ + 2-Octaprenylphenol → H2O + NADP + 2-Octaprenyl-6-hydroxyphenol  (cytosol)
   Genes: lpg2905
   KEGG R04987

8. S-adenosyl-L-methionine:3-(all-trans-octaprenyl)benzene-1,2-diol 2-O-methyltransferase, EC 2.1.1.222
   S-Adenosyl-L-methionine + 2-Octaprenyl-6-hydroxyphenol ⇌ S-Adenosyl-homocysteine + H+ + 2-Octaprenyl-6-methoxyphenol  (cytosol)
   Genes: lpg1699
   KEGG R04988

9. 3-demethylubiquinone-9 3-o-methyltransferase, EC 2.1.1.64
   S-Adenosyl-L-methionine + 2-Octaprenyl-3-methyl-5-hydroxy-6-methoxy-1,4-benzoquinone ⇌ S-Adenosyl-homocysteine + H+ + Ubiquinone-8  (cytosol)
   Genes: lpg1699
   KEGG R05614

10. rxn03397_c0, EC 2.1.1.201
   S-Adenosyl-L-methionine + 2-Octaprenyl-6-methoxy-1,4-benzoquinone → S-Adenosyl-homocysteine + H+ + 2-Octaprenyl-3-methyl-6-methoxy-1,4-benzoquinone  (cytosol)
   KEGG R04990

11. 2-Octaprenyl-3-methyl-6-methoxy-1,4-benzoquinone ,NADPH2:oxygen oxidoreductase, EC 1.14.13.-
   NADPH + O2 + H+ + 2-Octaprenyl-3-methyl-6-methoxy-1,4-benzoquinone → H2O + NADP + 2-Octaprenyl-3-methyl-5-hydroxy-6-methoxy-1,4-benzoquinone  (cytosol)
   Genes: lpg0079
   KEGG R06146

12. (1R,6R)-6-hydroxy-2-succinylcyclohexa-2,4-diene-1-carboxylate hydrolyase (2-succinylbenzoate-forming), EC 4.2.1.113
   SHCHC → H2O + Succinylbenzoate  (cytosol)
   KEGG R04031

13. O-Succinylbenzoate:CoA ligase (AMP-forming), EC 6.2.1.26
   ATP + CoA + Succinylbenzoate → PPi + AMP + H+ + Succinylbenzoyl-CoA  (cytosol)
   KEGG R04030

14. O-Succinylbenzoyl-CoA 1,4-dihydroxy-2-naphthoate-lyase, EC 4.1.3.36
   Succinylbenzoyl-CoA → CoA + 1-4-Dihydroxy-2-naphthoate  (cytosol)
   KEGG R04150

15. Chorismate hydroxymutase, EC 5.4.4.2, 5.4.99.6
   Chorismate → Isochorismate  (cytosol)
   KEGG R01717